One subsystem of protein (wtscott31/megasphaera-mjr8396c-gem), a genome-scale metabolic model of an organism or community that the file does not name: 6 reactions and 1 gene.

- H2O + GTP => 2 H+ + Formate + 7,8-Dihydroneopterin 3'-triphosphate in the cytosol. GTP 7,8-8,9-dihydrolase (EC 3.5.4.16), encoded by WP_038444154.1.
- H2O + Formamidopyrimidine nucleoside triphosphate <=> H+ + Formate + 2,5-Diaminopyrimidine nucleoside triphosphate in the cytosol. formamidopyrimidine nucleoside triphosphate amidohydrolase (EC 3.5.4.16), encoded by WP_038444154.1.
- 2,5-Diaminopyrimidine nucleoside triphosphate <=> 2,5-Diamino-6-(5'-triphosphoryl-3',4'-trihydroxy-2'-oxopentyl)- amino-4-oxopyrimidine in the cytosol. 2,5-Diaminopyrimidine nucleoside triphosphate mutase (EC 3.5.4.16), encoded by WP_038444154.1.
- 2,5-Diamino-6-(5'-triphosphoryl-3',4'-trihydroxy-2'-oxopentyl)- amino-4-oxopyrimidine => H2O + 7,8-Dihydroneopterin 3'-triphosphate in the cytosol. 2-Amino-4-hydroxy-6-(erythro-1,2,3-trihydroxypropyl) dihydropteridine triphosphate hydrolase (EC 3.5.4.16), encoded by WP_038444154.1.
- H2O + GTP => H+ + Formamidopyrimidine nucleoside triphosphate in the cytosol. GTP 8,9-hydrolase (EC 3.5.4.16), encoded by WP_038444154.1.
- Dihydroneopterin => Glycolaldehyde + 6-hydroxymethyl dihydropterin in the cytosol. 2-amino-4-hydroxy-6-(D-erythro-1,2,3-trihydroxypropyl)-7,8-dihydropteridine glycolaldehyde-lyase (EC 4.1.2.25), no gene assigned.

Subsystem: 6-hydroxymethyl-dihydropterin diphosphate biosynthesis I